Lysine biosynthesis in Lactobacillus iners
Subsystem of 147802.91 (emmamglass/ProbioticsAndWomensHealth), a genome-scale metabolic model of Lactobacillus iners. It holds 8 reactions and 7 genes.
The model file names no subsystems; reactions are grouped by the subsystem or pathway that their identifiers have in BiGG, VMH, KEGG or MetaCyc, so a group may be only a fragment of its pathway.
Gene identifiers with a prefix, such as lfe:LAF_0136, appear to be sequence matches in KEGG and can belong to other species.

reaction | equation | compartment | EC | gene rule | PMID
Acetyl-L,L-diaminopimelate aminotransferase | N-acetyl-LL-2,6-diaminopimelate + 2-Oxoglutarate <-> L-2-Acetamido-6-oxopimelate + L-Glutamate | cytosol | 2.6.1.- | lfe:LAF_0136 | -
2-Aminoadipic Aminotransferase | 2-Oxoglutarate + L-2-Aminoadipate <-> L-Glutamate + 2-Oxoadipate | cytosol | 2.6.1.39 | - | -
Acetyl-CoA:L-2,3,4,5-tetrahydrodipicolinate N2-acetyltransferase | H2O + Acetyl-CoA + tetrahydrodipicolinate <-> L-2-Acetamido-6-oxopimelate + CoA | cytosol | 2.3.1.89 | - | -
N-Succinyl-LL-2,6-diaminoheptanedioate amidohydrolase | N-Succinyl-L-2,6-diaminopimelate + H2O <-> LL-2,6-Diaminopimelate + Succinate | cytosol | 3.5.1.18 | lfe:LAF_0056 | -
LL-2,6-Diaminoheptanedioate 2-epimerase | LL-2,6-Diaminopimelate <-> meso-2,6-Diaminopimelate | cytosol | 5.1.1.7 | - | -
Udp-N-Acetylmuramoyl-L-Alanyl-D-Glutamate:(L)-Meso-2,6-Diaminoheptanedioate Gamma-Ligase (Adp-Forming) | meso-2,6-Diaminopimelate + UDP-N-acetylmuramoyl-L-alanyl-D-glutamate + ATP -> UDP-N-acetylmuramoyl-L-alanyl-D-gamma-glutamyl-meso-2-6-diaminopimelate + ADP + Phosphate + H+ | cytosol | 6.3.2.13 | ljo:LJ_0565 | -
UDP-N-acetylmuramoyl-L-alanyl-D-glutamyl-meso-2,6-diaminopimeloyl-D-alanyl-D-alanine synthetase | Ala-Ala + UDP-N-acetylmuramoyl-L-alanyl-D-gamma-glutamyl-meso-2-6-diaminopimelate + ATP <-> ADP + Phosphate + H+ + UDP-N-acetylmuramoyl-L-alanyl-D-glutamyl-6-carboxy-L-lysyl-D-alanyl- D-alanine | cytosol | 6.3.2.10, 6.3.2.15 | slac:SKTS_14590 or rim:ROI_16740 or lga:LGAS_0264 or halk:CUU95_12670 | -
N6-Acetyl-LL-2,6-diaminoheptanedioate amidohydrolase | N-acetyl-LL-2,6-diaminopimelate + H2O <-> LL-2,6-Diaminopimelate + Acetate | cytosol | 3.5.1.47 | - | -